Organism: Saccharomyces cerevisiae
Category: Metabolic

## Description
The biosynthesis of cardiolipin (CL) begins in the endoplasmic reticulum. Glycerone phosphate interacts with an NADPH resulting in the release of NADP and glycerol 3-phosphate. Glycerol 3-phosphate reacts with glycerol-3-phosphate O-acyltransferase resulting in the release of 1-acyl-sn-glycerol 3-phosphate (lysophosphatidic acid or LysoPA). The resulting compound reacts with an acyl-CoA via lysophosphatidate acyltransferase, resulting in the release of a phosphatidic acid (PA or 1,2-diacyl-sn-glycerol 3-phosphate). Phosphatidic acid is transported to the mitochondrial outer membrane. Once in, it gets transported into the mitochondrial inner membrane. The phosphatidic acid reacts with cytidine triphosphate through a phosphatidate cytidyltransferase resulting in the release of a CDP-diacylglycerol (CDP-DG). The resulting compound reacts with a glycerol 3-phosphate through a CDP-diacylglycerol-glycerol-3-phosphate 3-phosphatidyltransferase resulting in the release of cytidine monophosphate and phosphatidylglycerophosphate (PGP). PGP reacts with phosphatidylglycerophosphatase GEP4 resulting in the release of phosphatidylglycerol (PG). PG reacts with a CDP-DG through a cardiolipin synthase resulting in the release of CL and cytidine monophosphate. Cardiolipin remodelling begins with the removal of an acyl chain to form 1-monolysocardiolipin (1-MLCL) via the lipase Cld1p. This is followed by the enzyme Taz1p transferring an acyl chain from a phospholipid (e.g. phosphatidylcholine) to reform cardiolipin.

## Reactions and transport
1. Hydrogen Ion + Glycerone phosphate + NADPH => NADP + Glycerol 3-phosphate
2. (2E)-Hexadecenoyl-CoA + Glycerol 3-phosphate => Coenzyme A + 1-palmitoylglycerol 3-phosphate; catalyst: Glycerol-3-phosphate O-acyltransferase (GPT2, SCT1)
3. Palmityl-CoA + 1-palmitoylglycerol 3-phosphate => Coenzyme A + PA(15:1(11Z)/15:1(9Z)); catalyst: oleoyl-CoA: lysophosphatidate acyltransferase (LOA1, ALE1, TGL4, SLC1, TGL5)
4. Transport: PA(15:1(11Z)/15:1(9Z)) [Endoplasmic Reticulum] => PA(15:1(11Z)/15:1(9Z)) [Mitochondrial Outer Membrane]; transporter: ERMES COMPLEX (MMM1, MDM12, MDM10, MDM34)
5. Transport: PA(15:1(11Z)/15:1(9Z)) [Mitochondrial Outer Membrane] => PA(15:1(11Z)/15:1(9Z)) [Inner Membrane]; transporter: Ups1/Mdm35p heterodimer (UPS1, MDM35)
6. Cytidine triphosphate + PA(15:1(11Z)/15:1(9Z)) + Hydrogen Ion => CDP-DG(15:1(11Z)/15:1(9Z)) + Pyrophosphate; catalyst: Phosphatidate cytidylyltransferase (CDS1, TAM41); EC 2.7.7.41
7. CDP-DG(15:1(11Z)/15:1(9Z)) + Glycerol 3-phosphate => Cytidine monophosphate + Hydrogen Ion + PGP(15:1(11Z)/15:1(9Z)); catalyst: CDP-diacylglycerol--glycerol-3-phosphate 3-phosphatidyltransferase (PGS1); EC 2.7.8.5
8. Water + PGP(15:1(11Z)/15:1(9Z)) => PG(15:1(11Z)/15:1(9Z)) + Phosphate; catalyst: Phosphatidylglycerophosphatase GEP4, mitochondrial (GEP4); EC 3.1.3.27
9. PG(15:1(11Z)/15:1(9Z)) + CDP-DG(16:0/16:1(9Z)) => Cytidine monophosphate + Hydrogen Ion + CL(15:1(11Z)/15:1(9Z)/16:0/16:1(9Z)); catalyst: Cardiolipin synthase (CMP-forming) (CRD1); EC 2.7.8.41
10. CL(15:1(11Z)/15:1(9Z)/16:0/16:1(9Z)) => CL(15:1(11Z)/15:1(9Z)/16:0/16:1(9Z)) (the change is not specified)
11. CL(15:1(11Z)/15:1(9Z)/16:0/16:1(9Z)) => 1-MLCL(0:0/16:0/16:0/16:0); catalyst: lipase Cldp1 (CENPK1137D_3078)
12. 1-MLCL(0:0/16:0/16:0/16:0) => 2-MLCL(16:0/16:0/16:0/0:0)
13. 2-MLCL(16:0/16:0/16:0/0:0) => 2-MLCL(16:0/16:0/16:0/0:0) (the change is not specified)
14. 2-MLCL(16:0/16:0/16:0/0:0) => CL(15:1(11Z)/15:1(9Z)/16:0/16:1(9Z)); catalyst: transacylase Taz1p (CENPK1137D_1833)

## Proteins
Glycerol-3-phosphate O-acyltransferase 2 (GPT2, P36148); Glycerol-3-phosphate O-acyltransferase 1 (SCT1, P32784); acyl-CoA:lyso-phospholipid acyltransferase (ALE1, Q08548); Probable 1-acyl-sn-glycerol-3-phosphate acyltransferase (SLC1, P33333); Lipase 4 (TGL4, P36165); Lysophosphatidic acid:oleoyl-CoA acyltransferase 1 (LOA1, Q06508); Lipase 5 (TGL5, Q12043); CDP-diacylglycerol--glycerol-3-phosphate 3-phosphatidyltransferase (PGS1, P25578); Phosphatidate cytidylyltransferase, mitochondrial (TAM41, P53230); Phosphatidylglycerophosphatase GEP4, mitochondrial (GEP4, P38812); Protein UPS1, mitochondrial (UPS1, Q05776); Mitochondrial distribution and morphology protein 34 (MDM34, P53083); Phosphatidate cytidylyltransferase (CDS1, P38221); Mitochondrial distribution and morphology protein 35 (MDM35, O60200); Maintenance of mitochondrial morphology protein 1 (MMM1, P41800); Mitochondrial distribution and morphology protein 10 (MDM10, P18409); Mitochondrial distribution and morphology protein 12 (MDM12, Q92328); Cardiolipin synthase (CMP-forming) (CRD1, Q07560); lipase Cldp1 (CENPK1137D_3078, N1P9W4); transacylase Taz1p (CENPK1137D_1833, N1NWI7)

## Metabolites
(2E)-Hexadecenoyl-CoA; 1-MLCL(0:0/16:0/16:0/16:0); 1-palmitoylglycerol 3-phosphate; 2-MLCL(16:0/16:0/16:0/0:0); CDP-DG(15:1(11Z)/15:1(9Z)); CDP-DG(16:0/16:1(9Z)); CL(15:1(11Z)/15:1(9Z)/16:0/16:1(9Z)); Coenzyme A; Cytidine monophosphate; Cytidine triphosphate; Glycerol 3-phosphate; Glycerone phosphate; Hydrogen Ion; NADP; NADPH; PA(15:1(11Z)/15:1(9Z)); PG(15:1(11Z)/15:1(9Z)); PGP(15:1(11Z)/15:1(9Z)); Palmityl-CoA; Phosphate; Pyrophosphate; Water

Pathway: Cardiolipin Biosynthesis CL(15:1(11Z)/15:1(9Z)/16:0/16:1(9Z)) (SMP0011075, PW011933)